AGORA2 Escherichia coli O111 H str 11128: Tetrahydrobiopterin metabolism
Organism: Escherichia coli O111 H str 11128
3 reactions and 2 genes.

1. 6, 7-Dihydropteridine Reductase, EC 1.5.1.34
   6,7-dihydrobiopterin + H+ + NADH => NAD+ + 5,6,7,8-tetrahydrobiopterin  (cytosol)
   Genes: ECO111_RS03135

2. GTP Cyclohydrolase I, EC 3.5.4.16
   GTP + H2O => 7,8-dihydroneopterin 3-triphosphate(4-) + Formate + H+  (cytosol)
   Genes: 585396.4.2965_1.peg

3. NADPH:6, 7-Dihydropteridine Oxidoreductase Ec:1.5.1.34
   6,7-dihydrobiopterin + H+ + NADPH => NADP+ + 5,6,7,8-tetrahydrobiopterin  (cytosol)
   Genes: ECO111_RS03135